AGORA2 Escherichia coli P0299438 3: genome-scale metabolic model of Escherichia coli P0299438 3 (version 2.01)
AGORA2 reconstructs the metabolism of human-associated microbes: drafts from KBase/ModelSEED refined with the DEMETER pipeline (Heinken et al. 2023, PMID 36658342).

The model has 3189 reactions, 2607 metabolites and 906 genes. Metabolites by compartment: cytosol 1499, extracellular space 554, periplasm 554.

Subsystems (reactions, genes):
- Transport, periplasmatic: 1144, 0
- Exchange/demand reaction: 576, 103
- Glycerophospholipid metabolism: 190, 28
- Drug metabolism: 185, 4
- Fatty acid synthesis: 126, 9
- Nucleotide interconversion: 77, 47
- Cell wall biosynthesis: 36, 23
- Reactions with no subsystem: 36, 11
- Arginine and proline metabolism: 35, 29
- Glycolysis/gluconeogenesis: 33, 41
- Lipopolysaccharide biosynthesis: 30, 22
- Valine, leucine, and isoleucine metabolism: 29, 30
- Ubiquinone and other terpenoid-quinone biosynthesis: 28, 17
- Pentose phosphate pathway: 28, 22
- Phenylalanine metabolism: 26, 28
- Citric acid cycle: 25, 32
- Pyruvate metabolism: 24, 35
- Folate metabolism: 24, 19
- Pyrimidine synthesis: 23, 17
- Glycine, serine, alanine, and threonine metabolism: 21, 27
- Methionine and cysteine metabolism: 20, 22
- Vitamin B12 metabolism: 20, 11
- Starch and sucrose metabolism: 20, 15
- Peptide metabolism: 18, 8
- NAD metabolism: 18, 16
- Fructose and mannose metabolism: 17, 15
- Glyoxylate and dicarboxylate metabolism: 17, 24
- Pentose and glucuronate interconversions: 16, 15
- Terpenoid backbone biosynthesis: 16, 9
- Tyrosine metabolism: 15, 15
- Biotin metabolism: 15, 8
- Lysine metabolism: 15, 12
- Purine catabolism: 15, 16
- Thiamine metabolism: 14, 14
- Vitamin B2 metabolism: 14, 13
- Vitamin B6 metabolism: 13, 13
- Aminosugar metabolism: 13, 12
- Purine synthesis: 13, 12
- CoA synthesis: 12, 10
- Histidine metabolism: 12, 9
- Pyrimidine catabolism: 12, 7
- Propanoate metabolism: 11, 14
- Glutamate metabolism: 11, 19
- Tryptophan metabolism: 11, 12
- Galactose metabolism: 11, 11
- Fatty acid oxidation: 10, 7
- Alanine and aspartate metabolism: 10, 13
- Butanoate metabolism: 9, 8
- Heme synthesis: 9, 8
- Glutathione metabolism: 8, 13
- Sulfur metabolism: 8, 10
- Urea cycle: 7, 10
- Ascorbate and aldarate metabolism: 6, 4
- Nitrogen metabolism: 6, 3
- Unassigned: 5, 3
- Nucleotide salvage pathway: 4, 4
- Others: 4, 4
- Cholesterol metabolism: 4, 3
- Bile acid metabolism: 3, 0
- Tetrahydrobiopterin metabolism: 3, 2
- Plant polysaccharide degradation: 3, 1
- Inositol phosphate metabolism: 3, 1
- ROS detoxification: 3, 6
- Aminobenzoate degradation: 2, 2
- Beta-alanine metabolism: 2, 2
- Biosynthesis of siderophore group nonribosomal peptides: 2, 2
- Nucleotide sugar metabolism: 2, 5
- tRNA Charging: 2, 2
- Carbon fixation pathways in prokaryotes: 1, 2
- Benzoate degradation: 1, 0
- Transport, extracellular: 1, 0
- Heparan sulfate degradation: 1, 1
- Miscellaneous: 1, 2
- Squalene and cholesterol synthesis: 1, 1
- Oxidative phosphorylation: 1, 1
- Selenoamino acid metabolism: 1, 1
- Naphthalene degradation: 1, 1